# Pentose and glucuronate interconversions - Streptococcus pneumoniae Taiwan19F-14 (serotype 19F)
KEGG pathway snt00040
Organism: Streptococcus pneumoniae Taiwan19F-14 (serotype 19F) (Prokaryotes > Bacteria > Bacilli > Streptococcus)
Derived from the reference map by orthology, which does not show that the pathway is active here.
Class: Metabolism > Carbohydrate metabolism

[Reactions]
* D-Glucose 1-phosphate => UDP-glucose. UTP + D-Glucose 1-phosphate <=> Diphosphate + UDP-glucose (R00289, EC 2.7.7.9). Catalysed by UTP--glucose-1-phosphate uridylyltransferase: galU (SPT_2102).
* 3-Dehydro-L-gulonate 6-phosphate => L-Xylulose 5-phosphate. 3-Dehydro-L-gulonate 6-phosphate + H+ <=> L-Xylulose 5-phosphate + CO2 (R07125, EC 4.1.1.85). Catalysed by 3-dehydro-L-gulonate-6-phosphate decarboxylase: SPT_2030.
* L-Xylulose <=> L-Xylulose 1-phosphate. ATP + L-Xylulose <=> ADP + L-Xylulose 1-phosphate (R01902, EC 2.7.1.5). Catalysed by rhamnulokinase: SPT_2180.
* D-Ribulose 5-phosphate <=> D-Xylulose 5-phosphate (R01529, EC 5.1.3.1). Catalysed by ribulose-phosphate 3-epimerase: rpe (SPT_1962).
* D-Ribitol 5-phosphate <=> D-Ribulose 5-phosphate. D-Ribitol 5-phosphate + NADP+ <=> D-Ribulose 5-phosphate + NADPH + H+ (R01525, EC 1.1.1.405). Catalysed by ribitol-5-phosphate 2-dehydrogenase (NADP+): SPT_0958.
* D-Arabinose <=> D-Ribulose (R01577, EC 5.3.1.3). Catalysed by L-fucose/D-arabinose isomerase: fucI (SPT_2171).
* D-Ribulose 1-phosphate <=> Glycerone phosphate + Glycolaldehyde (R12696, EC 4.1.2.17). Catalysed by L-fuculose-phosphate aldolase: SPT_2179.
* L-Ribulose 5-phosphate <=> L-Xylulose 5-phosphate (R03244, EC 5.1.3.22). Catalysed by L-ribulose-5-phosphate 3-epimerase: SPT_2029.
* L-Ribulose 5-phosphate <=> D-Xylulose 5-phosphate (R05850, EC 5.1.3.4). Catalysed by L-ribulose-5-phosphate 4-epimerase: SPT_2028.
* D-Ribitol 5-phosphate <=> CDP-ribitol. CTP + D-Ribitol 5-phosphate <=> Diphosphate + CDP-ribitol (R02921, EC 2.7.7.40). Catalysed by D-ribitol-5-phosphate cytidylyltransferase: SPT_0957.
